# Metabolic pathways - Cynara cardunculus var. scolymus (artichoke) (part 10 of 14)
KEGG pathway ccav01100
Organism: Cynara cardunculus var. scolymus (artichoke) (Eukaryotes > Plants > Eudicots > Daisy family)
Derived from the reference map by orthology, which does not show that the pathway is active here.

## Further reactions
  D-Ribulose 5-phosphate <=> D-Ribulose. ATP + D-Ribulose <=> ADP + D-Ribulose 5-phosphate (R01526, EC 2.7.1.47). Catalysed by D-ribulokinase: 112500180; D-ribulokinase: 112528507.
  GTP <=> GMP. GTP + H2O <=> GMP + Diphosphate (R00426, EC 3.6.1.9). Catalysed by ectonucleotide pyrophosphatase/phosphodiesterase family member 1/3: LOC112500620.
  GMP <=> GDP. GDP + H2O <=> GMP + Orthophosphate (R00328, EC 3.6.1.5). Catalysed by apyrase: 112523319, 112528677; apyrase: 112519278, 112521063.
  GDP <=> GTP. GTP + H2O <=> GDP + Orthophosphate (R00335, EC 3.6.1.5). Catalysed by apyrase: 112523319, 112528677; apyrase: 112519278, 112521063.
  GTP <=> Guanosine 3'-diphosphate 5'-triphosphate. ATP + GTP <=> AMP + Guanosine 3'-diphosphate 5'-triphosphate (R00429, EC 2.7.6.5). Catalysed by GTP pyrophosphokinase: 112509907, 112511031, 112512600, 112518309, 112521306.
  GDP <=> GTP. GTP + Pyruvate <=> GDP + Phosphoenolpyruvate (R00430, EC 2.7.1.40). Catalysed by pyruvate kinase: LOC112500349, LOC112503330, LOC112504092, LOC112506782, LOC112508908, LOC112516286, LOC112516317, LOC112519195, LOC112520354, LOC112524510, LOC112525171, LOC112526845, LOC112527691, LOC112529265.
  GTP <=> 3',5'-Cyclic GMP. GTP <=> 3',5'-Cyclic GMP + Diphosphate (R00434, EC 4.6.1.2). Catalysed by phytosulfokine receptor 1: 112523270, 112527176.
  Guanine <=> GMP. GMP + Diphosphate <=> Guanine + 5-Phospho-alpha-D-ribose 1-diphosphate (R01229, EC 2.4.2.8). Catalysed by hypoxanthine phosphoribosyltransferase: LOC112510246 (112510246).
  Xanthine <=> Xanthosine 5'-phosphate. Xanthosine 5'-phosphate + Diphosphate <=> Xanthine + 5-Phospho-alpha-D-ribose 1-diphosphate (R02142, EC 2.4.2.8). Catalysed by hypoxanthine phosphoribosyltransferase: LOC112510246.
  Xanthosine 5'-phosphate <=> Xanthosine. Xanthosine 5'-phosphate + H2O <=> Xanthosine + Orthophosphate (R02719, EC 3.1.3.5). Catalysed by 5'/3'-nucleotidase: 112502573, 112517342.
  1,7-Dimethylxanthine <=> 1,7-Dimethyluric acid. 1,7-Dimethylxanthine + Oxygen + H2O <=> 1,7-Dimethyluric acid + Hydrogen peroxide (R07977, EC 1.17.3.2). Catalysed by xanthine dehydrogenase/oxidase: LOC112511831.
  dGTP <=> dGMP. dGTP + H2O <=> dGMP + Diphosphate (R01855, EC 3.6.1.-). Catalysed by XTP/dITP diphosphohydrolase: 112519659.
  Deoxyguanosine <=> dGMP. dGMP + H2O <=> Deoxyguanosine + Orthophosphate (R01968, EC 3.1.3.5, 3.1.3.89). Catalysed by 5'/3'-nucleotidase: 112502573, 112517342; 5'-deoxynucleotidase: 112517235, 112525137.
  Dihydrofolate <=> Folate. Dihydrofolate + NAD+ <=> Folate + NADH + H+ (R02235, EC 1.5.1.3). Catalysed by dihydrofolate reductase / thymidylate synthase: 112500613, 112516607.
  Folate <=> Tetrahydrofolate. Tetrahydrofolate + 2 NAD+ <=> Folate + 2 NADH + 2 H+ (R00937, EC 1.5.1.3). Catalysed by dihydrofolate reductase / thymidylate synthase: 112500613, 112516607.
  Tetrahydrofolate <=> 10-Formyltetrahydrofolate. 10-Formyltetrahydrofolate + H2O <=> Formate + Tetrahydrofolate (R00944, EC 3.5.1.10). Catalysed by formyltetrahydrofolate deformylase: LOC112522192 (112522192), LOC112527331 (112527331).
  Folinic acid <=> 5,10-Methenyltetrahydrofolate. ATP + Folinic acid + H+ <=> ADP + Orthophosphate + 5,10-Methenyltetrahydrofolate (R02301, EC 6.3.3.2). Catalysed by 5-formyltetrahydrofolate cyclo-ligase: 112511135, 112511218.
  Tetrahydrofolate <=> 10-Formyltetrahydrofolate. L-Methionyl-tRNA + 10-Formyltetrahydrofolate <=> Tetrahydrofolate + N-Formylmethionyl-tRNA (R03940, EC 2.1.2.9). Catalysed by methionyl-tRNA formyltransferase: 112515944.
  Tetrahydrofolate <=> 5,10-Methenyltetrahydrofolate. 5'-Phosphoribosylglycinamide + 5,10-Methenyltetrahydrofolate + H2O <=> 5'-Phosphoribosyl-N-formylglycinamide + Tetrahydrofolate (R04326, EC 2.1.2.2). Catalysed by phosphoribosylglycinamide formyltransferase: LOC112516972.
  Folate <=> Tetrahydrofolate. Tetrahydrofolate + 2 NADP+ <=> Folate + 2 NADPH + 2 H+ (R00940, EC 1.5.1.3). Catalysed by dihydrofolate reductase / thymidylate synthase: 112500613, 112516607.
  Dihydrofolate <=> Folate. Dihydrofolate + NADP+ <=> Folate + NADPH + H+ (R02236, EC 1.5.1.3). Catalysed by dihydrofolate reductase / thymidylate synthase: 112500613, 112516607.
  Methanethiol <=> Hydrogen sulfide. Methanethiol + Oxygen + H2O <=> Hydrogen sulfide + Formaldehyde + Hydrogen peroxide (R01851, EC 1.8.3.4). Catalysed by methanethiol oxidase: 112521098.
  Thiosulfate <=> Sulfite. Thiosulfate + Cyanide ion <=> Sulfite + Thiocyanate (R01931, EC 2.8.1.1). Catalysed by thiosulfate/3-mercaptopyruvate sulfurtransferase: 112507638, 112508140.
  Sulfate <=> Adenylyl sulfate. ADP + Sulfate <=> Orthophosphate + Adenylyl sulfate (R00530, EC 2.7.7.5). Catalysed by sulfate adenylyltransferase (ADP) / adenylylsulfatase: 112527866.
  ADP <=> AMP. ADP + H2O <=> AMP + Orthophosphate (R00122, EC 3.6.1.5). Catalysed by apyrase: 112523319, 112528677; apyrase: 112519278, 112521063.
  AMP <=> Adenosine. ATP + Adenosine <=> ADP + AMP (R00185, EC 2.7.1.20). Catalysed by adenosine kinase: LOC112517223 (112517223).
  AMP <=> Adenine. AMP + Diphosphate <=> Adenine + 5-Phospho-alpha-D-ribose 1-diphosphate (R00190, EC 2.4.2.7). Catalysed by adenine phosphoribosyltransferase: 112509524, 112509872, 112511300, 112521362, 112528041.
  ATP <=> AMP. ATP + H2O <=> AMP + Diphosphate (R00087, EC 3.6.1.9). Catalysed by ectonucleotide pyrophosphatase/phosphodiesterase family member 1/3: LOC112500620.
  dATP <=> dADP. dATP + Pyruvate <=> dADP + Phosphoenolpyruvate (R01138, EC 2.7.1.40). Catalysed by pyruvate kinase: LOC112500349, LOC112503330, LOC112504092, LOC112506782, LOC112508908, LOC112516286, LOC112516317, LOC112519195, LOC112520354, LOC112524510, LOC112525171, LOC112526845, LOC112527691, LOC112529265.
  dADP <=> dAMP. ATP + dAMP <=> ADP + dADP (R01547, EC 2.7.4.3). Catalysed by adenylate kinase: 112503830, 112508499, 112514376, 112515965, 112517166, 112521973, 112524491, 112527687, 112528674; adenylate kinase: 112510258.
  dAMP <=> Deoxyadenosine. dAMP + H2O <=> Deoxyadenosine + Orthophosphate (R02088, EC 3.1.3.5, 3.1.3.89). Catalysed by 5'/3'-nucleotidase: 112502573, 112517342; 5'-deoxynucleotidase: 112517235, 112525137.
  Sulfate <=> Adenylyl sulfate. Adenylyl sulfate + H2O <=> AMP + Sulfate (R00531, EC 3.6.2.1). Catalysed by sulfate adenylyltransferase (ADP) / adenylylsulfatase: 112527866.
  Sulfite <=> Sulfate. Sulfite + Oxygen + H2O <=> Sulfate + Hydrogen peroxide (R00533, EC 1.8.3.1). Catalysed by sulfite oxidase: 112511424.
  S-Sulfanylglutathione <=> Sulfite. S-Sulfanylglutathione + Oxygen + H2O <=> Glutathione + Sulfite (R08678, EC 1.13.11.18). Catalysed by sulfur dioxygenase: 112516959.
  L-Methionine <=> Methanethiol. L-Methionine + H2O <=> Methanethiol + Ammonia + 2-Oxobutanoate (R00654, EC 4.4.1.11). Catalysed by methionine-gamma-lyase: 112528645, 112528755.
  L-Methionine <=> 4-Methylthio-2-oxobutanoic acid. L-Methionine + Indolepyruvate <=> 4-Methylthio-2-oxobutanoic acid + L-Tryptophan (R12055, EC 2.6.1.-). Catalysed by aromatic aminotransferase: 112509577.
  Phytyl diphosphate <=> Geranylgeranyl diphosphate. Geranylgeranyl diphosphate + 3 H+ + 3 NADPH <=> Phytyl diphosphate + 3 NADP+ (R02063, EC 1.3.1.83). Catalysed by geranylgeranyl diphosphate/geranylgeranyl-bacteriochlorophyllide a reductase: 112510132, 112510388, 112514549.
  1-(5'-Phosphoribosyl)-5-amino-4-imidazolecarboxamide <=> 5-Amino-4-imidazolecarboxyamide. 1-(5'-Phosphoribosyl)-5-amino-4-imidazolecarboxamide + Diphosphate <=> 5-Amino-4-imidazolecarboxyamide + 5-Phospho-alpha-D-ribose 1-diphosphate (R04378, EC 2.4.2.7). Catalysed by adenine phosphoribosyltransferase: 112509524, 112509872, 112511300, 112521362, 112528041.
  IMP <=> Hypoxanthine. IMP + Diphosphate <=> Hypoxanthine + 5-Phospho-alpha-D-ribose 1-diphosphate (R01132, EC 2.4.2.8). Catalysed by hypoxanthine phosphoribosyltransferase: LOC112510246.
  Dimethylallyl diphosphate <=> tRNA containing 6-isopentenyladenosine. Dimethylallyl diphosphate + tRNA adenine <=> Diphosphate + tRNA containing 6-isopentenyladenosine (R01122, EC 2.5.1.75). Catalysed by tRNA dimethylallyltransferase: 112501040, 112519842.
  Dimethylallyl diphosphate <=> Isopentenyladenosine-5'-triphosphate. Dimethylallyl diphosphate + ATP <=> Isopentenyladenosine-5'-triphosphate + Diphosphate (R08051, EC 2.5.1.112). Catalysed by adenylate dimethylallyltransferase (cytokinin synthase): 112499869, 112508072, 112513680, 112517814, 112522373, 112528453, 112528669.
  Isopentenyladenosine-5'-triphosphate <=> trans-Zeatin riboside triphosphate. Isopentenyladenosine-5'-triphosphate + [Reduced NADPH---hemoprotein reductase] + Oxygen <=> trans-Zeatin riboside triphosphate + [Oxidized NADPH---hemoprotein reductase] + H2O (R08053). Catalysed by cytokinin trans-hydroxylase: 112513452.
  3-Methyl-2-oxobutanoic acid <=> [Dihydrolipoyllysine-residue (2-methylpropanoyl)transferase] S-(2-methylpropanoyl)dihydrolipoyllysine. 3-Methyl-2-oxobutanoic acid + Enzyme N6-(lipoyl)lysine <=> [Dihydrolipoyllysine-residue (2-methylpropanoyl)transferase] S-(2-methylpropanoyl)dihydrolipoyllysine + CO2 (R01701, EC 1.2.4.4). Catalysed by 2-oxoisovalerate dehydrogenase E1 component subunit alpha: LOC112511227, LOC112514734, LOC112519488, LOC112519881; 2-oxoisovalerate dehydrogenase E1 component subunit beta: 112521519.
  2-Oxobutanoate <=> 2-(alpha-Hydroxypropyl)thiamine diphosphate. 2-Oxobutanoate + Thiamin diphosphate <=> 2-(alpha-Hydroxypropyl)thiamine diphosphate + CO2 (R10996, EC 1.2.4.4). Catalysed by 2-oxoisovalerate dehydrogenase E1 component subunit alpha: LOC112511227, LOC112514734, LOC112519488, LOC112519881; 2-oxoisovalerate dehydrogenase E1 component subunit beta: 112521519.
  2-(alpha-Hydroxypropyl)thiamine diphosphate <=> Enzyme N6-(S-propyldihydrolipoyl)lysine. 2-(alpha-Hydroxypropyl)thiamine diphosphate + Enzyme N6-(lipoyl)lysine <=> Enzyme N6-(S-propyldihydrolipoyl)lysine + Thiamin diphosphate (R10997, EC 1.2.4.4). Catalysed by 2-oxoisovalerate dehydrogenase E1 component subunit alpha: LOC112511227, LOC112514734, LOC112519488, LOC112519881; 2-oxoisovalerate dehydrogenase E1 component subunit beta: 112521519.
  (S)-3-Methyl-2-oxopentanoic acid <=> [Dihydrolipoyllysine-residue (2-methylpropanoyl)transferase] S-(2-methylbutanoyl)dihydrolipoyllysine. (S)-3-Methyl-2-oxopentanoic acid + Enzyme N6-(lipoyl)lysine <=> [Dihydrolipoyllysine-residue (2-methylpropanoyl)transferase] S-(2-methylbutanoyl)dihydrolipoyllysine + CO2 (R04225, EC 1.2.4.4). Catalysed by 2-oxoisovalerate dehydrogenase E1 component subunit alpha: LOC112511227, LOC112514734, LOC112519488, LOC112519881; 2-oxoisovalerate dehydrogenase E1 component subunit beta: 112521519.
  (S)-2-Methylbutanoyl-CoA <=> [Dihydrolipoyllysine-residue (2-methylpropanoyl)transferase] S-(2-methylbutanoyl)dihydrolipoyllysine. (S)-2-Methylbutanoyl-CoA + Enzyme N6-(dihydrolipoyl)lysine <=> CoA + [Dihydrolipoyllysine-residue (2-methylpropanoyl)transferase] S-(2-methylbutanoyl)dihydrolipoyllysine (R03174, EC 2.3.1.168). Catalysed by 2-oxoisovalerate dehydrogenase E2 component (dihydrolipoyl transacylase): 112527700.
  alpha-D-Glucose <=> D-Fructose (R00878, EC 5.3.1.5). Catalysed by xylose isomerase: 112506614.
  D-Fructose <=> D-Fructose 6-phosphate. ATP + D-Fructose <=> ADP + D-Fructose 6-phosphate (R00760, EC 2.7.1.1, 2.7.1.4). Catalysed by hexokinase: LOC112511222, LOC112513013, LOC112516593, LOC112516816, LOC112518957, LOC112521575; fructokinase: 112502063, 112502322, 112502324, 112504378, 112518903, 112519255, 112522432.
  D-Fructose 1-phosphate <=> Glycerone phosphate. D-Fructose 1-phosphate <=> Glycerone phosphate + D-Glyceraldehyde (R02568, EC 4.1.2.13). Catalysed by fructose-bisphosphate aldolase, class I: 112506498, 112510181, 112512363, 112518986, 112522420, 112523920.
  alpha-D-Glucose <=> beta-D-Glucose (R01602, EC 5.1.3.3). Catalysed by aldose 1-epimerase: LOC112512800, LOC112515318.
  beta-D-Glucose <=> beta-D-Glucose 6-phosphate. ATP + beta-D-Glucose <=> ADP + beta-D-Glucose 6-phosphate (R01600, EC 2.7.1.1). Catalysed by hexokinase: LOC112511222, LOC112513013, LOC112516593, LOC112516816, LOC112518957, LOC112521575.
  CTP <=> CMP. CTP + H2O <=> CMP + Diphosphate (R00515, EC 3.6.1.9). Catalysed by ectonucleotide pyrophosphatase/phosphodiesterase family member 1/3: LOC112500620.
  CMP <=> Cytidine. CMP + H2O <=> Cytidine + Orthophosphate (R00511, EC 3.1.3.5, 3.1.3.91). Catalysed by 5'/3'-nucleotidase: 112502573, 112517342; 7-methylguanosine nucleotidase: 112526143.
  Cytidine <=> Uridine. Cytidine + H2O <=> Uridine + Ammonia (R01878, EC 3.5.4.5). Catalysed by cytidine deaminase: 112500952, 112516777.
  Uridine <=> Uracil. Uridine + H2O <=> Uracil + D-Ribose (R01080, EC 3.2.2.3). Catalysed by uridine nucleosidase: LOC112502027 (112502027), LOC112513463 (112513463).
  Malonate <=> Malonyl-CoA. ATP + Malonate + CoA <=> AMP + Diphosphate + Malonyl-CoA (R12300, EC 6.2.1.76, 6.2.1.-). Catalysed by malonyl-CoA/methylmalonyl-CoA synthetase: 112510212.
  Uracil <=> Pseudouridine 5'-phosphate. Uracil + D-Ribose 5-phosphate <=> Pseudouridine 5'-phosphate + H2O (R01055, EC 4.2.1.70). Catalysed by pseudouridylate synthase: 112527173.
  CMP <=> Cytidine. ATP + Cytidine <=> ADP + CMP (R00513, EC 2.7.1.48). Catalysed by uridine kinase: LOC112500287 (112500287), LOC112509384 (112509384), LOC112511127 (112511127), LOC112513067 (112513067), LOC112514394 (112514394), LOC112525254 (112525254), LOC112528100 (112528100).
  CMP <=> Cytidine. UTP + Cytidine <=> UDP + CMP (R00516). Catalysed by uridine kinase: LOC112500287, LOC112509384, LOC112511127, LOC112513067, LOC112514394, LOC112525254, LOC112528100.
  CMP <=> Cytidine. GTP + Cytidine <=> GDP + CMP (R00517, EC 2.7.1.48). Catalysed by uridine kinase: LOC112500287, LOC112509384, LOC112511127, LOC112513067, LOC112514394, LOC112525254, LOC112528100.
  CMP <=> Cytidine. dATP + Cytidine <=> dADP + CMP (R01548). Catalysed by uridine kinase: LOC112500287, LOC112509384, LOC112511127, LOC112513067, LOC112514394, LOC112525254, LOC112528100.
  CMP <=> Cytidine. dGTP + Cytidine <=> dGDP + CMP (R02091). Catalysed by uridine kinase: LOC112500287, LOC112509384, LOC112511127, LOC112513067, LOC112514394, LOC112525254, LOC112528100.
  CMP <=> Cytidine. dCTP + Cytidine <=> dCDP + CMP (R02371). Catalysed by uridine kinase: LOC112500287, LOC112509384, LOC112511127, LOC112513067, LOC112514394, LOC112525254, LOC112528100.
  CMP <=> Cytidine. dUTP + Cytidine <=> dUDP + CMP (R02372). Catalysed by uridine kinase: LOC112500287, LOC112509384, LOC112511127, LOC112513067, LOC112514394, LOC112525254, LOC112528100.
  CTP <=> CDP. CTP + H2O <=> CDP + Orthophosphate (R00569, EC 3.6.1.5). Catalysed by apyrase: 112523319, 112528677; apyrase: 112519278, 112521063.
  CDP <=> CMP. ATP + CMP <=> ADP + CDP (R00512, EC 2.7.4.14). Catalysed by UMP-CMP kinase: 112501087, 112519546, 112522723.
  CDP <=> CMP. CDP + H2O <=> CMP + Orthophosphate (R00514, EC 3.6.1.5). Catalysed by apyrase: 112523319, 112528677; apyrase: 112519278, 112521063.
  dCTP <=> dCMP. dCTP + H2O <=> dCMP + Diphosphate (R01668, EC 3.6.1.12). Catalysed by dCTP diphosphatase: 112514179, 112518441, 112523474.
  UTP <=> UDP. UTP + H2O <=> UDP + Orthophosphate (R00159, EC 3.6.1.5). Catalysed by apyrase: 112523319, 112528677; apyrase: 112519278, 112521063.
  dUDP <=> dUMP. ATP + dUMP <=> ADP + dUDP (R02098, EC 2.7.4.9). Catalysed by dTMP kinase: LOC112518708.
  dUMP <=> dCMP. dCMP + H2O <=> dUMP + Ammonia (R01663, EC 3.5.4.12). Catalysed by dCMP deaminase: 112511549.
  Cadaverine <=> 5-Aminopentanal. Cadaverine + H2O + Oxygen <=> 5-Aminopentanal + Ammonia + Hydrogen peroxide (R06740, EC 1.4.3.21). Catalysed by primary-amine oxidase: LOC112501463 (112501463), LOC112510390 (112510390), LOC112514385 (112514385), LOC112529286 (112529286), LOC112529418 (112529418).
  (S)-2,3,4,5-Tetrahydropyridine-2-carboxylate <=> L-Pipecolate. L-Pipecolate + Oxygen <=> (S)-2,3,4,5-Tetrahydropyridine-2-carboxylate + Hydrogen peroxide (R02204, EC 1.5.3.7). Catalysed by sarcosine oxidase / L-pipecolate oxidase: LOC112518225.
  L-Serine <=> D-Serine (R00589, EC 5.1.1.18). Catalysed by serine racemase: LOC112527279 (112527279).
  L-Serine <=> 5,10-Methylenetetrahydromethanopterin. L-Serine + 5,6,7,8-Tetrahydromethanopterin <=> 5,10-Methylenetetrahydromethanopterin + Glycine + H2O (R09099, EC 2.1.2.1). Catalysed by glycine hydroxymethyltransferase: 112506725, 112511686, 112512414, 112514384, 112515241.
  Chitin <=> N-Acetyl-D-glucosamine. Chitin + H2O <=> N-Acetyl-D-glucosamine + Chitin (R01206, EC 3.2.1.14). Catalysed by chitinase: 112501770, 112501906, 112507740, 112509917, 112512299, 112512496, 112512957, 112513221, 112516377, 112518430, 112520980, 112527512, 112528905, 112529062, 112529154, 112529156, 112529172, 112529173; basic endochitinase B: LOC112515259 (112515259), LOC112515260 (112515260).
  Chitin <=> Chitobiose. Chitin + H2O <=> Chitobiose + Chitin (R02334, EC 3.2.1.14). Catalysed by chitinase: 112501770, 112501906, 112507740, 112509917, 112512299, 112512496, 112512957, 112513221, 112516377, 112518430, 112520980, 112527512, 112528905, 112529062, 112529154, 112529156, 112529172, 112529173; basic endochitinase B: LOC112515259, LOC112515260.
  Chitobiose <=> N-Acetyl-D-glucosamine. Chitobiose + H2O <=> 2 N-Acetyl-D-glucosamine (R00022, EC 3.2.1.52). Catalysed by hexosaminidase: 112505026, 112509685, 112523684, 112524892.
  Uroporphyrinogen I <=> Coproporphyrinogen I. Uroporphyrinogen I <=> Coproporphyrinogen I + 4 CO2 (R04972, EC 4.1.1.37). Catalysed by uroporphyrinogen decarboxylase: 112508017, 112515849.
  Protoporphyrin <=> Magnesium protoporphyrin. ATP + Protoporphyrin + Magnesium cation + H2O <=> ADP + Orthophosphate + Magnesium protoporphyrin + 2 H+ (R03877, EC 6.6.1.1). Catalysed by magnesium chelatase subunit H: 112518342; magnesium chelatase subunit D: 112509806; magnesium chelatase subunit I: 112522630.
  Magnesium protoporphyrin <=> Magnesium protoporphyrin monomethyl ester. S-Adenosyl-L-methionine + Magnesium protoporphyrin <=> S-Adenosyl-L-homocysteine + Magnesium protoporphyrin monomethyl ester (R04237, EC 2.1.1.11). Catalysed by magnesium-protoporphyrin O-methyltransferase: 112509550.
  Links NADPH + Magnesium protoporphyrin monomethyl ester and NADP+ + Divinylprotochlorophyllide. Magnesium protoporphyrin monomethyl ester + 3 NADPH + 3 H+ + 3 Oxygen <=> Divinylprotochlorophyllide + 3 NADP+ + 5 H2O (R10068, EC 1.14.13.81). Catalysed by magnesium-protoporphyrin IX monomethyl ester (oxidative) cyclase: 112518108.
  Protochlorophyllide <=> Chlorophyllide. Chlorophyllide + NADP+ <=> Protochlorophyllide + NADPH + H+ (R03845, EC 1.3.1.33). Catalysed by protochlorophyllide reductase: 112506712, 112514587, 112527768.
  Chlorophyllide <=> Chlorophyll a. Chlorophyll a + H2O <=> Chlorophyllide + Phytol (R05618, EC 3.1.1.14). Catalysed by chlorophyllase: LOC112506625 (112506625), LOC112507467 (112507467).
  Chlorophyllide <=> Chlorophyll a. Chlorophyllide + Phytyl diphosphate <=> Chlorophyll a + Diphosphate (R06284, EC 2.5.1.62). Catalysed by chlorophyll/bacteriochlorophyll a synthase: 112506489.
  Chlorophyllide <=> 7(1)-Hydroxychlorophyllide a. Chlorophyllide + Oxygen + NADPH + H+ <=> 7(1)-Hydroxychlorophyllide a + H2O + NADP+ (R08203, EC 1.14.13.122). Catalysed by chlorophyllide a oxygenase: 112511769.
  7(1)-Hydroxychlorophyllide a <=> Chlorophyllide b. 7(1)-Hydroxychlorophyllide a + Oxygen + NADPH + H+ <=> Chlorophyllide b + 2 H2O + NADP+ (R08204, EC 1.14.13.122). Catalysed by chlorophyllide a oxygenase: 112511769.
  7(1)-Hydroxychlorophyllide a <=> Chlorophyllide b. 7(1)-Hydroxychlorophyllide a + NAD+ <=> Chlorophyllide b + NADH + H+ (R08914, EC 1.1.1.294). Catalysed by chlorophyll(ide) b reductase: 112517125, 112522648.
  7(1)-Hydroxychlorophyllide a <=> Chlorophyllide b. 7(1)-Hydroxychlorophyllide a + NADP+ <=> Chlorophyllide b + NADPH + H+ (R08915, EC 1.1.1.294). Catalysed by chlorophyll(ide) b reductase: 112517125, 112522648.
  Divinylprotochlorophyllide <=> Protochlorophyllide. Divinylprotochlorophyllide + NADPH + H+ <=> Protochlorophyllide + NADP+ (R06896, EC 1.3.1.75). Catalysed by divinyl chlorophyllide a 8-vinyl-reductase: 112501561.
  Heme <=> Heme O. Heme + H2O + trans,trans-Farnesyl diphosphate <=> Heme O + Diphosphate (R07411, EC 2.5.1.141). Catalysed by heme o synthase: 112522769.
  Heme O <=> Heme A. Heme O + H2O + 2 Acceptor <=> Heme A + 2 Reduced acceptor (R07412, EC 1.17.99.9). Catalysed by heme a synthase: 112505672.
  Heme <=> Biliverdin. Heme + 6 Reduced ferredoxin + 3 Oxygen + 6 H+ <=> Biliverdin + Fe2+ + CO + 6 Oxidized ferredoxin + 3 H2O (R11579, EC 1.14.15.20). Catalysed by heme oxygenase (biliverdin-producing, ferredoxin): 112500379, 112506632.
  L-Proline <=> Hydroxyproline. L-Proline + 2-Oxoglutarate + Oxygen <=> Hydroxyproline + Succinate + CO2 (R01252, EC 1.14.11.2). Catalysed by prolyl 4-hydroxylase: 112501787, 112512362, 112512397, 112513301, 112515285, 112515336, 112516734, 112524693, 112527249, 112529226.
  Hydroxyproline <=> L-1-Pyrroline-3-hydroxy-5-carboxylate. Hydroxyproline + NAD+ <=> L-1-Pyrroline-3-hydroxy-5-carboxylate + NADH + H+ (R03291, EC 1.5.1.2). Catalysed by pyrroline-5-carboxylate reductase: 112526565.
  Hydroxyproline <=> L-1-Pyrroline-3-hydroxy-5-carboxylate. Hydroxyproline + NADP+ <=> L-1-Pyrroline-3-hydroxy-5-carboxylate + NADPH + H+ (R03293, EC 1.5.1.2). Catalysed by pyrroline-5-carboxylate reductase: 112526565.
  alpha-D-Ribose 1-phosphate <=> D-Ribose 5-phosphate (R01057, EC 5.4.2.2). Catalysed by phosphoglucomutase: LOC112502059, LOC112523619, LOC112526007.
  UMP <=> UTP. UTP + H2O <=> UMP + Diphosphate (R00662, EC 3.6.1.9). Catalysed by ectonucleotide pyrophosphatase/phosphodiesterase family member 1/3: LOC112500620.
  UMP <=> Uridine. UMP + H2O <=> Uridine + Orthophosphate (R00963, EC 3.1.3.5). Catalysed by 5'/3'-nucleotidase: 112502573, 112517342.
  UMP <=> Uracil. UMP + Diphosphate <=> Uracil + 5-Phospho-alpha-D-ribose 1-diphosphate (R00966, EC 2.4.2.9). Catalysed by uracil phosphoribosyltransferase: 112506828.
  UMP <=> Uridine. UTP + Uridine <=> UDP + UMP (R00967). Catalysed by uridine kinase: LOC112500287, LOC112509384, LOC112511127, LOC112513067, LOC112514394, LOC112525254, LOC112528100.
  UMP <=> Uridine. GTP + Uridine <=> GDP + UMP (R00968, EC 2.7.1.48). Catalysed by uridine kinase: LOC112500287, LOC112509384, LOC112511127, LOC112513067, LOC112514394, LOC112525254, LOC112528100.
  UMP <=> Uridine. ITP + Uridine <=> IDP + UMP (R00970). Catalysed by uridine kinase: LOC112500287, LOC112509384, LOC112511127, LOC112513067, LOC112514394, LOC112525254, LOC112528100.
  UMP <=> Uridine. dGTP + Uridine <=> dGDP + UMP (R01880). Catalysed by uridine kinase: LOC112500287, LOC112509384, LOC112511127, LOC112513067, LOC112514394, LOC112525254, LOC112528100.
  UMP <=> Uridine. dTTP + Uridine <=> dTDP + UMP (R02097). Catalysed by uridine kinase: LOC112500287, LOC112509384, LOC112511127, LOC112513067, LOC112514394, LOC112525254, LOC112528100.
  UMP <=> Uridine. dCTP + Uridine <=> dCDP + UMP (R02327). Catalysed by uridine kinase: LOC112500287, LOC112509384, LOC112511127, LOC112513067, LOC112514394, LOC112525254, LOC112528100.
  UMP <=> Uridine. dUTP + Uridine <=> dUDP + UMP (R02332). Catalysed by uridine kinase: LOC112500287, LOC112509384, LOC112511127, LOC112513067, LOC112514394, LOC112525254, LOC112528100.
  Riboflavin <=> FMN. FMN + H2O <=> Riboflavin + Orthophosphate (R00548, EC 3.1.3.102, 3.1.3.2). Catalysed by tartrate-resistant acid phosphatase type 5: LOC112502206 (112502206), LOC112527343 (112527343), LOC112528133 (112528133); FMN hydrolase / 5-amino-6-(5-phospho-D-ribitylamino)uracil phosphatase: 112509648; riboflavin kinase / FMN hydrolase: 112525302, 112525791, 112527010.
  FAD <=> FMN. FAD + H2O <=> AMP + FMN (R00160, EC 3.6.1.18, 3.6.1.9). Catalysed by ectonucleotide pyrophosphatase/phosphodiesterase family member 1/3: LOC112500620; ADP-ribose/FAD diphosphatase: 112512286, 112513475.
  Thiamin diphosphate <=> Thiamin monophosphate. Thiamin diphosphate + H2O <=> Thiamin monophosphate + Orthophosphate (R00615, EC 3.6.1.15, 3.6.1.-). Catalysed by nucleoside-triphosphatase: 112504896, 112519824; ribosome biogenesis GTPase / thiamine phosphate phosphatase: 112526128.
  Thiamin diphosphate <=> Thiamin triphosphate. Thiamin diphosphate + ADP <=> Thiamin triphosphate + AMP (R11319, EC 2.7.4.3). Catalysed by adenylate kinase: 112503830, 112508499, 112514376, 112515965, 112517166, 112521973, 112524491, 112527687, 112528674.
  1-Phosphatidyl-D-myo-inositol <=> Inositol 1-phosphate. 1-Phosphatidyl-D-myo-inositol + H2O <=> Inositol 1-phosphate + 1,2-Diacyl-sn-glycerol (R03332, EC 3.1.4.11, 3.1.4.3). Catalysed by phospholipase C: LOC112510122 (112510122), LOC112517925 (112517925), LOC112522781 (112522781), LOC112523576 (112523576); phosphatidylinositol phospholipase C, delta: 112506531, 112506983, 112509338, 112512095, 112512161, 112512191, 112517605, 112524155, 112524597.
  Inositol 1-phosphate <=> myo-Inositol. Inositol 1-phosphate + H2O <=> myo-Inositol + Orthophosphate (R01185, EC 3.1.3.25). Catalysed by myo-inositol-1(or 4)-monophosphatase: LOC112512920; inositol-phosphate phosphatase / L-galactose 1-phosphate phosphatase: LOC112522603; inositol-phosphate phosphatase / L-galactose 1-phosphate phosphatase / histidinol-phosphatase: 112501301.
  myo-Inositol + CDP-diacylglycerol <=> 1-Phosphatidyl-D-myo-inositol. CDP-diacylglycerol + myo-Inositol <=> CMP + 1-Phosphatidyl-D-myo-inositol (R01802, EC 2.7.8.11). Catalysed by CDP-diacylglycerol--inositol 3-phosphatidyltransferase: 112516533.
  1-Phosphatidyl-D-myo-inositol <=> 1-Phosphatidyl-1D-myo-inositol 3-phosphate. ATP + 1-Phosphatidyl-D-myo-inositol <=> ADP + 1-Phosphatidyl-1D-myo-inositol 3-phosphate (R03362, EC 2.7.1.137). Catalysed by phosphatidylinositol 3-kinase: LOC112527528 (112527528).
  1-Phosphatidyl-D-myo-inositol <=> 1-Phosphatidyl-1D-myo-inositol 3-phosphate. 1-Phosphatidyl-1D-myo-inositol 3-phosphate + H2O <=> 1-Phosphatidyl-D-myo-inositol + Orthophosphate (R03363, EC 3.1.3.67). Catalysed by phosphatidylinositol-3,4,5-trisphosphate 3-phosphatase and dual-specificity protein phosphatase PTEN: LOC112500270 (112500270), LOC112505299 (112505299), LOC112505305 (112505305), LOC112512731 (112512731), LOC112513045 (112513045).
  1-Phosphatidyl-D-myo-inositol <=> 1-Phosphatidyl-1D-myo-inositol 4-phosphate. 1-Phosphatidyl-1D-myo-inositol 4-phosphate + H2O <=> 1-Phosphatidyl-D-myo-inositol + Orthophosphate (R11680, EC 3.1.3.-). Catalysed by phosphatidylinositol 4-phosphatase: LOC112504003 (112504003), LOC112512099 (112512099), LOC112518627 (112518627), LOC112519489 (112519489), LOC112526695 (112526695).
  (GlcN)1 (Ino(acyl)-P)1 (Man)4 (EtN)1 (P)1 <=> (GlcN)1 (Ino(acyl)-P)1 (Man)4 (EtN)2 (P)2. Phosphatidylethanolamine + G00140 <=> 1,2-Diacyl-sn-glycerol + G00141 (R05923, EC 2.7.-.-). Catalysed by GPI ethanolamine phosphate transferase 2/3 subunit F: LOC112509897; GPI ethanolamine phosphate transferase 3 subunit O: 112525191.
  (GlcN)1 (Ino(acyl)-P)1 (Man)4 (EtN)2 (P)2 <=> (GlcN)1 (Ino(acyl)-P)1 (Man)4 (EtN)3 (P)3. Phosphatidylethanolamine + G00141 <=> 1,2-Diacyl-sn-glycerol + G00151 (R05924, EC 2.7.-.-). Catalysed by GPI ethanolamine phosphate transferase 2/3 subunit F: LOC112509897; ethanolamine phosphate transferase 2 subunit G: 112512666.
  Menaquinone <=> Menaquinol. Menaquinone + H+ + NADH <=> Menaquinol + NAD+ (R02964, EC 1.6.5.2). Catalysed by NAD(P)H dehydrogenase (quinone): LOC112500421 (112500421), LOC112507499 (112507499), LOC112512698 (112512698), LOC112513199 (112513199), LOC112514402 (112514402).
  2-Polyprenyl-6-methoxyphenol <=> 2-Polyprenyl-6-methoxy-1,4-benzoquinone. 2-Polyprenyl-6-methoxyphenol + Oxygen <=> 2-Polyprenyl-6-methoxy-1,4-benzoquinone + H2O (R08773, EC 1.14.13.-). Catalysed by 4-hydroxy-3-polyprenylbenzoate 5-hydroxylase / 2-methoxy-6-polyprenylphenol 4-hydroxylase: 112511258.
  2-Polyprenyl-6-methoxy-1,4-benzoquinone <=> 2-Polyprenyl-3-methyl-6-methoxy-1,4-benzoquinone. 2-Polyprenyl-6-methoxy-1,4-benzoquinone + S-Adenosyl-L-methionine <=> 2-Polyprenyl-3-methyl-6-methoxy-1,4-benzoquinone + S-Adenosyl-L-homocysteine (R08774). Catalysed by 2-methoxy-6-polyprenyl-1,4-benzoquinol methylase: 112505777.
